Gut microbiome atlas model msp_1168: Glycine, serine and threonine metabolism
Organism: Peptoniphilus harei (metagenomic species pangenome msp_1168)
17 reactions.
The model file names no subsystems; reactions are grouped by the subsystem or pathway that their identifiers have in BiGG, VMH, KEGG or MetaCyc, so a group may be only a fragment of its pathway.

- L-Serine → NH3 + Pyruvate in the cytosol. L-serine ammonia-lyase (EC 4.2.1.13, 4.3.1.15, 4.3.1.17, 4.3.1.19), no gene assigned.
- Pyruvate + L-Serine ⇌ L-Alanine + Hydroxypyruvate in the cytosol. L-Serine:pyruvate aminotransferase (EC 2.6.1.51), no gene assigned.
- Glyoxalate + L-Serine ⇌ Glycine + Hydroxypyruvate in the cytosol. L-Serine:glyoxylate aminotransferase (EC 2.6.1.45), no gene assigned.
- 2-Oxoglutarate + Glycine ⇌ L-Glutamate + Glyoxalate in the cytosol. Glycine:2-oxoglutarate aminotransferase (EC 2.6.1.4), no gene assigned.
- Glycine + Acetaldehyde → L-Threonine in the cytosol. L-Threonine acetaldehyde-lyase (EC 4.1.2.5), no gene assigned.
- L-Threonine → NH3 + 2-Oxobutyrate in the cytosol. L-threonine ammonia-lyase (EC 4.3.1.19), no gene assigned.
- H2O + Cystathionine ⇌ NH3 + L-Cysteine + 2-Oxobutyrate in the cytosol. L-Cystathionine Lysteine-lyase (deaminating) (EC 4.4.1.1), no gene assigned.
- NADH + H+ + Hydroxypyruvate → NAD + Glycerate in the cytosol. D-Glycerate:NADP+ 2-oxidoreductase (EC 1.1.1.26, 1.1.1.29, 1.1.1.81), no gene assigned.
- NADPH + H+ + Hydroxypyruvate → NADP + Glycerate in the cytosol. D-Glycerate:NADP+ 2-oxidoreductase (EC 1.1.1.79, 1.1.1.81), no gene assigned.
- ATP + L-Aspartate + H+ ⇌ ADP + 4-Phospho-L-aspartate in the cytosol. ATP:L-aspartate 4-phosphotransferase (EC 2.7.2.4), no gene assigned.
- NADP + Phosphate + L-Aspartate4-semialdehyde ⇌ NADPH + 4-Phospho-L-aspartate in the cytosol. L-Aspartate-4-semialdehyde:NADP+ oxidoreductase (phosphorylating) (EC 1.2.1.11), no gene assigned.
- H2O + O-Phospho-L-homoserine → Phosphate + H+ + L-Threonine in the cytosol. O-Phospho-L-homoserine phospho-lyase (adding water) (EC 4.2.3.1, 4.2.99.2), no gene assigned.
- NADH + H+ + 3-Phosphonooxypyruvate → NAD + 3-Phosphoglycerate in the cytosol. 3-Phospho-D-glycerate:NAD+ 2-oxidoreductase (EC 1.1.1.95), no gene assigned.
- L-Serine + Indoleglycerol phosphate → H2O + L-Tryptophan + Glyceraldehyde3-phosphate in the cytosol. L-Serine hydro-lyase (adding indoleglycerol-phosphate) (EC 4.2.1.20), no gene assigned.
- L-Allothreonine → Glycine + Acetaldehyde in the cytosol. L-Allothreonine acetaldehyde-lyase (EC 4.1.2.5), no gene assigned.
- Tetrahydrofolate + S-Aminomethyldihydrolipoylprotein ⇌ NH3 + 5-10-Methylenetetrahydrofolate + Dihydrolipolprotein in the cytosol. S-aminomethyldihydrolipoylprotein:(6S)-tetrahydrofolate (EC 2.1.2.10), no gene assigned.
- H+ + L-2,4-Diaminobutyrate → CO2 + 1,3-Propanediamine in the cytosol. L-2,4-diaminobutanoate carboxy-lyase (EC 4.1.1.86), no gene assigned.